phaeogem Phytophthora infestans: cardiolipin biosynthesis II
Organism: Phytophthora infestans
3 reactions and 8 genes.

1. 3-phosphatidyl-1'-glycerol-3'-phosphate synthase (PHOSPHAGLYPSYN-RXN)
   a CDP-diacylglycerol + sn-glycerol 3-phosphate -> CMP + a phosphatidylglycerophosphate + H+  (cytosol)
   Genes: (PITG_14966T0) or (PITG_17041T0)

2. phosphatidylglycerophosphatase (PGPPHOSPHA-RXN)
   a phosphatidylglycerophosphate + H2O -> a phosphatidylglycerol + phosphate  (cytosol)
   Genes: (PITG_03404T0) or (PITG_12820T0) or (PITG_11016T0) or (PITG_03852T0) or (PITG_01576T0) or (PITG_11999T0)

3. RXN-8141
   a CDP-diacylglycerol + a phosphatidylglycerol -> a cardiolipin + CMP + H+  (cytosol)
   Genes: PITG_17041T0